Pentose phosphate pathway in Sarcina nov ERR1204023
Subsystem of AGORA2 Sarcina nov ERR1204023, a genome-scale metabolic model of Sarcina nov ERR1204023, version 2.01. It holds 15 reactions and 15 genes.

- ATP + 2-deoxy-D-ribose => 2-deoxy-D-ribose 5-phosphate(2-) + ADP + proton in the cytosol. Deoxyribokinase (EC 2.7.1.15), encoded by ERR1204023.contigs.RAST.CDS.902.
- 2-deoxy-D-ribose 5-phosphate(2-) <=> Acetaldehyde + Glyceraldehyde 3-phosphate in the cytosol. 2-Deoxy-D-ribose-5-phosphate acetaldehyde-lyase (EC 4.1.2.4), encoded by ERR1204023.contigs.RAST.CDS.2613.
- 2-Dehydro-3-deoxy-D-gluconate 6-phosphate <=> Glyceraldehyde 3-phosphate + Pyruvate in the cytosol. 2-dehydro-3-deoxy-D-gluconate-6-phosphate (EC 4.1.2.14), encoded by ERR1204023.contigs.RAST.CDS.818 and ERR1204023.contigs.RAST.CDS.818.
- Glyceraldehyde 3-phosphate + Sedoheptulose 7-phosphate <=> D-Erythrose 4-phosphate + D-Fructose 6-phosphate in the cytosol. Transaldolase (EC 2.2.1.2), encoded by ERR1204023.contigs.RAST.CDS.1125.
- Sedoheptulose 1,7-bisphosphate <=> Dihydroxyacetone phosphate + D-Erythrose 4-phosphate in the cytosol. Sedoheptulose 1,7-bisphosphate D-glyceraldehyde-3-phosphate-lyase (EC 4.1.2.13), encoded by ERR1204023.contigs.RAST.CDS.991.
- D-Erythrose 4-phosphate + D-xylulose 5-phosphate(2-) <=> D-Fructose 6-phosphate + Glyceraldehyde 3-phosphate in the cytosol. Transketolase (EC 2.2.1.1), encoded by ERR1204023.contigs.RAST.CDS.2448 or ERR1204023.contigs.RAST.CDS.2449.
- alpha-D-Ribose 5-phosphate + D-xylulose 5-phosphate(2-) <=> Glyceraldehyde 3-phosphate + Sedoheptulose 7-phosphate in the cytosol. Transketolase (EC 2.2.1.1), encoded by ERR1204023.contigs.RAST.CDS.2448 or ERR1204023.contigs.RAST.CDS.2449.
- ATP + Sedoheptulose 7-phosphate => ADP + proton + Sedoheptulose 1,7-bisphosphate in the cytosol. ATPSedoheptulose 7-phosphate 1-phosphotransferase (EC 2.7.1.11), encoded by ERR1204023.contigs.RAST.CDS.2395 or ERR1204023.contigs.RAST.CDS.1347.
- 2-Deoxy-D-ribose 1-phosphate <=> 2-deoxy-D-ribose 5-phosphate(2-) in the cytosol. 2-Deoxy-D-Ribose 1-Phosphate 1, 5-Phosphomutase Ec:5.4.2.7, encoded by ERR1204023.contigs.RAST.CDS.156.
- alpha-D-Ribose 1-phosphate <=> alpha-D-Ribose 5-phosphate in the cytosol. Phosphopentomutase (EC 5.4.2.-, 5.4.2.2, 5.4.2.7), encoded by ERR1204023.contigs.RAST.CDS.156.
- ATP + alpha-D-Ribose 5-phosphate <=> AMP + proton + 5-Phospho-alpha-D-ribose 1-diphosphate in the cytosol. Phosphoribosylpyrophosphate Synthetase (EC 2.7.6.1), encoded by ERR1204023.contigs.RAST.CDS.1913 or ERR1204023.contigs.RAST.CDS.866.
- alpha-D-Ribose 5-phosphate <=> D-ribulose 5-phosphate(2-) in the cytosol. Ribose-5-Phosphate Isomerase (EC 5.3.1.6), encoded by ERR1204023.contigs.RAST.CDS.1476.
- D-ribulose 5-phosphate(2-) <=> D-xylulose 5-phosphate(2-) in the cytosol. Ribulose 5-Phosphate 3-Epimerase (EC 5.1.3.1), encoded by ERR1204023.contigs.RAST.CDS.1891.
- hydrogenphosphate + D-xylulose 5-phosphate(2-) => Acetyl phosphate + Glyceraldehyde 3-phosphate + Water in the cytosol. D-Xylulose 5-phosphate D-glyceraldehyde-3-phosphate-lyase (EC 4.1.2.22), encoded by ERR1204023.contigs.RAST.CDS.1267.
- ATP + D-ribose => ADP + proton + alpha-D-Ribose 5-phosphate in the cytosol. Ribokinase (EC 2.7.1.15), encoded by ERR1204023.contigs.RAST.CDS.902.

Genes: ERR1204023.contigs.RAST.CDS.902, ERR1204023.contigs.RAST.CDS.2613, ERR1204023.contigs.RAST.CDS.818, ERR1204023.contigs.RAST.CDS.991, ERR1204023.contigs.RAST.CDS.2395, ERR1204023.contigs.RAST.CDS.1347, ERR1204023.contigs.RAST.CDS.156, ERR1204023.contigs.RAST.CDS.1913, ERR1204023.contigs.RAST.CDS.866, ERR1204023.contigs.RAST.CDS.1891, ERR1204023.contigs.RAST.CDS.1476, ERR1204023.contigs.RAST.CDS.1125, ERR1204023.contigs.RAST.CDS.2448, ERR1204023.contigs.RAST.CDS.2449, ERR1204023.contigs.RAST.CDS.1267